Beta-alanine metabolism in Acinetobacter baumannii AB4A3
Subsystem of AGORA2 Acinetobacter baumannii AB4A3, a genome-scale metabolic model of Acinetobacter baumannii AB4A3, version 2.01. It holds 5 reactions and 10 genes.

- 4-Aminobutanal + H2O + NAD+ => 4-Aminobutanoate + 2 H+ + NADH in the cytosol. Aminobutyraldehyde Dehydrogenase (EC 1.2.1.-, 1.2.1.19, 1.2.1.3), encoded by (B821_RS0104260 or B821_RS0100400 or B821_RS0101520 or B821_RS0116235 or B821_RS0110880 or B821_RS0103735 or B821_RS0106605) or B821_RS0101560.
- 4-Aminobutanal + H2O + NADP+ <=> 4-Aminobutanoate + 2 H+ + NADPH in the cytosol. 4-Aminobutyraldehyde:nad[c]+ oxidoreductase (EC 1.2.1.3), encoded by B821_RS0100400 or B821_RS0104260 or B821_RS0106605 or B821_RS0116235 or B821_RS0110880 or B821_RS0101520 or B821_RS0103735.
- L-aspartate + H+ => beta-alanine + CO2 in the cytosol. Aspartate 1-Decarboxylase (EC 4.1.1.11, 4.1.1.15), encoded by 1222032.3.3498.peg.
- beta-alanine + Pyruvate <=> L-alanine + 3-oxopropanoate in the cytosol. B-alanine-pyruvate aminotransferase (EC 2.6.1.18), encoded by B821_RS0118210.
- beta-Aminopropion aldehyde + H2O + NAD+ => beta-alanine + 2 H+ + NADH in the cytosol. Beta-Aminopropion Aldehyde:NAD+ Oxidoreductase, encoded by B821_RS0100400 or B821_RS0104260 or B821_RS0106605 or B821_RS0103735 or B821_RS0116235 or B821_RS0110880 or B821_RS0101520.